Vitamin B6 metabolism - Thermus thermophilus JL-18
KEGG pathway ttl00750
Organism: Thermus thermophilus JL-18 (Prokaryotes > Bacteria > Deinococcota > Thermus)
Genes are placed on KEGG's reference pathway by orthology. The organism may not use every step.
Class: Metabolism > Metabolism of cofactors and vitamins

Reactions:
- D-Ribose 5-phosphate + D-Glyceraldehyde 3-phosphate + L-Glutamine => Pyridoxal phosphate. D-Ribose 5-phosphate + D-Glyceraldehyde 3-phosphate + L-Glutamine <=> Pyridoxal phosphate + L-Glutamate + 3 H2O + Orthophosphate (R10089, EC 4.3.3.6). Catalysed by pyridoxal 5'-phosphate synthase pdxS subunit: TtJL18_1357; pyridoxal 5'-phosphate synthase pdxT subunit: TtJL18_1341.
- O-Phospho-4-hydroxy-L-threonine => 4-Hydroxy-L-threonine. O-Phospho-4-hydroxy-L-threonine + H2O <=> 4-Hydroxy-L-threonine + Orthophosphate (R05086, EC 4.2.3.1). Catalysed by threonine synthase: TtJL18_1587.

Modules complete in this genome:
- Pyridoxal phosphate biosynthesis, R5P + glyceraldehyde-3P + glutamine => pyridoxal-P (M00916)
